Biosynthesis of ansamycins in Flexistipes sinusarabici (strain DSM 4947 / MAS 10)
Subsystem of Path2Models BMID000000140338, a genome-scale metabolic model of Flexistipes sinusarabici (strain DSM 4947 / MAS 10). It holds 1 reaction and 1 gene.
The model assigns no subsystems; reactions are grouped by the KEGG pathway of their KEGG reaction, so a group may be only a fragment of its pathway. Arrows are two-way because the pipeline did not curate directions.

reaction | equation | compartment | EC | gene rule | PMID
MNXR60191_i: sedoheptulose-7-phosphate:D-glyceraldehyde-3-phosphate glycolaldehydetransferase | sedoheptulose 7-phosphate(2-) + 1-deoxy-1-imino-D-erythrose 4-phosphate ⇌ 3-amino-3-deoxy-D-fructose 6-phosphate + D-ribose 5-phosphate | intracellular | 2.2.1.-, 2.2.1.1 | Flexsi_1287 | -